AGORA 1.03 Citrobacter sp. 30_2: Starch and sucrose metabolism
Organism: Citrobacter sp. 30_2
22 reactions and 16 genes.

- Maltose + maltotriose => D-glucose + Maltotetraose in the cytosol. Amylomaltase (maltotriose) (EC 2.4.1.25), encoded by 469595.3.peg.3642.
- Water + alpha-Methyl-D-glucoside <=> D-glucose + methanol in the cytosol. beta-glucosidase (methyl-alpha-D-glucoside), encoded by 469595.3.peg.3890.
- Water + beta-Methylglucoside <=> D-glucose + methanol in the cytosol. beta-glucosidase, encoded by 469595.3.peg.3890.
- Maltose + Maltotetraose => D-glucose + maltopentaose in the cytosol. Amylomaltase (maltotetraose) (EC 2.4.1.25), encoded by 469595.3.peg.3642.
- Maltose + maltopentaose => D-glucose + Maltohexaose in the cytosol. Amylomaltase (maltopentaose) (EC 2.4.1.25), encoded by 469595.3.peg.3642.
- Maltose + Maltohexaose => D-glucose + maltoheptaose in the cytosol. Amylomaltase (maltohexaose) (EC 2.4.1.25), encoded by 469595.3.peg.3642.
- maltoheptaose + hydrogenphosphate <=> D-Glucose 1-phosphate + Maltohexaose in the cytosol. Maltodextrin phosphorylase (maltoheptaose) (EC 2.4.1.1), encoded by 469595.3.peg.3643.
- Glycogen + proton + hydrogenphosphate <=> D-Glucose 1-phosphate + glycogen(n-1) in the cytosol. Glycogen phosphorylase, encoded by 469595.3.peg.1490 or 469595.3.peg.3643 or 469595.3.peg.3649.
- maltopentaose + hydrogenphosphate <=> D-Glucose 1-phosphate + Maltotetraose in the cytosol. Maltodextrin phosphorylase (maltopentaose) (EC 2.4.1.1), encoded by 469595.3.peg.3643.
- Maltohexaose + hydrogenphosphate <=> D-Glucose 1-phosphate + maltopentaose in the cytosol. Maltodextrin phosphorylase (maltohexaose) (EC 2.4.1.1), encoded by 469595.3.peg.3643.
- ADP alpha-D-glucoside(2-) + glycogen(n-1) <=> ADP + Glycogen in the cytosol. Glycogen synthase ADPGlc, encoded by 469595.3.peg.3650.
- cellobiose + Water => 2 D-glucose in the cytosol. 1,4-beta-D-Glucan glucohydrolase (EC 3.2.1.21, 3.2.1.74), encoded by 469595.3.peg.3890.
- cellobiose + Water <=> 2 beta D-glucose in the cytosol. 1,4-beta-D-Glucan glucohydrolase, reversible, encoded by 469595.3.peg.3890 or 469595.3.peg.573.
- Water + Sucrose 6-phosphate => D-Fructose + D-Glucose 6-phosphate in the cytosol. beta-fructofuranosidase (EC 3.2.1.26), encoded by 469595.3.peg.182.
- D-Glucose 6-phosphate + UDPglucose => proton + alpha,alpha-Trehalose 6-phosphate + UDP in the cytosol. alpha,alpha-trehalose-phosphate synthase (UDP-forming) (EC 2.4.1.15), encoded by 469595.3.peg.323.
- Water + alpha,alpha-Trehalose 6-phosphate => D-Glucose 6-phosphate + D-glucose in the cytosol. trehalose-6-phosphate hydrolase (EC 3.2.1.122, 3.2.1.93), encoded by 469595.3.peg.3182.
- Water + alpha,alpha-Trehalose 6-phosphate => hydrogenphosphate + Trehalose in the cytosol. trehalose-phosphatase (EC 3.1.3.12), encoded by 469595.3.peg.324.
- Water + Trehalose => 2 D-glucose in the cytosol. Alpha, Alpha-Trehalase (EC 3.2.1.28), encoded by 469595.3.peg.200 or 469595.3.peg.3739.
- Water + Maltose => 2 D-glucose in the cytosol. Alpha-Glucosidase (EC 3.2.1.20), encoded by 469595.3.peg.1047.
- Water + Maltose 6-phosphate => D-Glucose 6-phosphate + D-glucose in the cytosol. maltose-6-phosphate hydrolase, no gene assigned.
- Acetyl-CoA + Maltose <=> Acetyl-maltose + Coenzyme A in the cytosol. maltose O-acetyltransferase (EC 2.3.1.79), encoded by 469595.3.peg.1117.
- Water + UDPglucose => D-Glucose 1-phosphate + 2 proton + UMP in the cytosol. UDPglucose Pyrophosphohydrolase (EC 3.6.1.45, 3.6.1.8, 3.6.1.9), encoded by 469595.3.peg.1138.